One subsystem of Path2Models BMID000000141407, a genome-scale metabolic model of Nitrosomonas europaea (strain ATCC 19718 / NBRC 14298): 25 reactions and 28 genes.
The model assigns no subsystems; reactions are grouped by the KEGG pathway of their KEGG reaction, so a group may be only a fragment of its pathway. Arrows are two-way because the pipeline did not curate directions.

reaction | equation | compartment | EC | gene rule | PMID
oxalosuccinate carboxy-lyase (2-oxoglutarate-forming) | H(+) + oxalatosuccinate(3-) <=> CO(2) + 2-oxoglutarate | intracellular | 1.1.1.41, 1.1.1.42, 4.1.1.- | NE1730 or MetaCyc_GJNO_1761_MONOMER | -
R00621 | 2 H(+) + 2-oxoglutarate + Thiamine diphosphate <=> CO(2) + 3-Carboxy-1-hydroxypropyl-ThPP | intracellular | 1.2.4.2 | NE2374 or NE0774 or NE2157 or NE2319 or NE2375 | -
R03316 | [Dihydrolipoyllysine-residue succinyltransferase] S-succinyldihydrolipoyllysine + Thiamine diphosphate <=> 3-Carboxy-1-hydroxypropyl-ThPP + Enzyme N6-(lipoyl)lysine | intracellular | 1.2.4.2 | NE2374 or NE0774 or NE2157 or NE2319 or NE2375 | -
R03270 | H(+) + [Dihydrolipoyllysine-residue acetyltransferase] S-acetyldihydrolipoyllysine + Thiamine diphosphate <=> 2-Hydroxyethyl-ThPP + Enzyme N6-(lipoyl)lysine | intracellular | 1.2.4.1 | NE0361 or NE0360 or NE0774 or NE2157 or NE2319 | -
pyruvate:thiamin diphosphate acetaldehydetransferase (decarboxylating) | H(+) + H(+) + pyruvate + Thiamine diphosphate <=> CO(2) + 2-Hydroxyethyl-ThPP | intracellular | 1.2.4.1, 2.2.1.6, 4.1.1.1 | NE0361 or NE1324 or NE1325 or NE0360 or NE0774 or NE2157 or NE2319 or MetaCyc_GJNO_373_MONOMER | -
pyruvate:ferredoxin 2-oxidoreductase (CoA-acetylating) | H(+) + CO(2) + reduced ferredoxin + acetyl-CoA(4-) <=> CoA + oxidized ferredoxin + pyruvate | intracellular | 1.2.7.-, 1.2.7.1 | NE0360 or NE0361 or NE0774 or NE2157 or NE2319 | -
2-oxoglutarate:ferredoxin oxidoreductase (decarboxylating) | 2 H(+) + CO(2) + 2 reduced ferredoxin + succinyl-CoA(5-) <=> CoA + 2 oxidized ferredoxin + 2-oxoglutarate | intracellular | 1.2.7.3 | NE0774 or NE2157 or NE2319 or NE2374 or NE2375 | -
Isocitrate:NAD+ oxidoreductase (decarboxylating) | NAD(+) + isocitrate(3-) <=> NADH(2-) + CO(2) + 2-oxoglutarate | intracellular | 1.1.1.286, 1.1.1.41 | NE1730 | -
ATP:oxaloacetate carboxy-lyase (transphosphorylating;phosphoenolpyruvate-forming) | CO(2) + ADP + phosphoenolpyruvate <=> ATP + oxaloacetate | intracellular | 4.1.1.49 | NE0589 | -
acetyl-CoA:oxaloacetate C-acetyltransferase (thioester-hydrolysing) | H2O + acetyl-CoA(4-) + oxaloacetate <=> H(+) + CoA + citrate | intracellular | 2.3.3.1, 2.3.3.3, 4.1.3.7 | NE2373 or NE1809 or MetaCyc_GJNO_2418_MONOMER | -
citrate hydro-lyase (cis-aconitate-forming) | H2O + cis-aconitate(3-) <=> citrate | intracellular | 4.2.1.3, 4.2.1.4 | NE1002 or MetaCyc_GJNO_1025_MONOMER | -
acetyl-CoA:oxaloacetate C-acetyltransferase [(pro-S)-carboxymethyl-forming, ADP-phosphorylating] | CoA + citrate + ATP <=> acetyl-CoA(4-) + oxaloacetate + ADP + phosphate | intracellular | 2.3.3.8, 4.1.3.6 | NE2373 or NE1809 | -
acetyl-CoA:enzyme N6-(dihydrolipoyl)lysine S-acetyltransferase | dihydrolipoylprotein + acetyl-CoA(4-) <=> CoA + [Dihydrolipoyllysine-residue acetyltransferase] S-acetyldihydrolipoyllysine | intracellular | 2.3.1.12 | NE0360 or NE0361 or NE0774 or NE2157 or NE2319 | -
(S)-malate:NAD+ oxidoreductase | H(+) + NADH(2-) + oxaloacetate <=> NAD(+) + (S)-malate | intracellular | 1.1.1.299, 1.1.1.37, 1.1.1.38 | NE0773 or MetaCyc_GJNO_793_MONOMER | -
(S)-malate hydro-lyase (fumarate-forming) | H2O + fumarate(2-) <=> (S)-malate | intracellular | 4.2.1.2 | NE2286 or MetaCyc_GJNO_2331_MONOMER | -
enzyme N6-(dihydrolipoyl)lysine:NAD+ oxidoreductase | H(+) + NADH(2-) + Enzyme N6-(lipoyl)lysine <=> dihydrolipoylprotein + NAD(+) | intracellular | 1.8.1.4 | NE0774 or NE2157 or NE2319 or NE2374 or NE2375 or NE0360 or NE0361 | -
succinyl-CoA:enzyme N6-(dihydrolipoyl)lysine S-succinyltransferase | dihydrolipoylprotein + succinyl-CoA(5-) <=> CoA + [Dihydrolipoyllysine-residue succinyltransferase] S-succinyldihydrolipoyllysine | intracellular | 2.3.1.61 | NE2375 or NE0774 or NE2157 or NE2319 or NE2374 | -
GTP:oxaloacetate carboxy-lyase (adding GTP;phosphoenolpyruvate-forming) | H(+) + oxaloacetate + GTP <=> CO(2) + GDP(2-) + phosphoenolpyruvate | intracellular | 4.1.1.32 | NE0589 | -
ITP:oxaloacetate carboxy-lyase (adding ITP; phosphoenolpyruvate-forming) | H(+) + CO(2) + phosphoenolpyruvate + IDP <=> ITP(3-) + oxaloacetate | intracellular | 4.1.1.32, 4.1.1.49 | NE0589 | -
Succinate:CoA ligase (IDP-forming) | H(+) + phosphate + IDP + succinyl-CoA(5-) <=> CoA + succinate(2-) + ITP(3-) | intracellular | 6.2.1.4 | NE0050 or NE0051 | -
Succinate:CoA ligase (ADP-forming) | ADP + phosphate + succinyl-CoA(5-) <=> CoA + succinate(2-) + ATP | intracellular | 6.2.1.4, 6.2.1.5 | NE0050 or NE0051 | -
Succinate:CoA ligase (GDP-forming) | H(+) + CoA + succinate(2-) + GTP <=> GDP(2-) + phosphate + succinyl-CoA(5-) | intracellular | 6.2.1.4 | NE0050 or NE0051 | -
Succinate:ubiquinone oxidoreductase | succinate(2-) + Ubiquinone <=> Ubiquinol + fumarate(2-) | intracellular | 1.3.5.1 | NE1046 or NE1047 or NE1048 or NE2371 | -
Isocitrate:NADP+ oxidoreductase | H(+) + oxalatosuccinate(3-) + NADPH <=> NADP(+) + isocitrate(3-) | intracellular | 1.1.1.42 | NE1730 | -
isocitrate hydro-lyase (cis-aconitate-forming) | H2O + cis-aconitate(3-) <=> isocitrate(3-) | intracellular | 4.2.1.3 | NE1002 | -

Genes: NE0361, NE1324, NE1325, NE0360, NE0774, NE2157, NE2319, MetaCyc_GJNO_373_MONOMER, NE2374, NE2375, NE0050, NE0051, NE1730, MetaCyc_GJNO_1761_MONOMER, NE2286, MetaCyc_GJNO_2331_MONOMER, NE1002, MetaCyc_GJNO_1025_MONOMER, NE2373, NE1809, MetaCyc_GJNO_2418_MONOMER, NE0773, MetaCyc_GJNO_793_MONOMER, NE0589, NE1046, NE1047, NE1048, NE2371

Subsystem: Citrate cycle (TCA cycle)